Biosynthesis of secondary metabolites - Pectobacterium polaris (part 2 of 3)
KEGG pathway ppoa01110
Organism: Pectobacterium polaris (Prokaryotes > Bacteria > Enterobacteria > Pectobacterium)
The steps and any description are KEGG's general ones. This genome's genes are matched to them by orthology.
Only part of this genome's gene assignments is listed here.

Leucine biosynthesis, 2-oxoisovalerate => 2-oxoisocaproate (module M00432, complete in this genome):
Step 2: alpha-Isopropylmalate <=> (2R,3S)-3-Isopropylmalate. alpha-Isopropylmalate <=> 2-Isopropylmaleate + H2O (R03968, EC 4.2.1.33). Catalysed by 3-isopropylmalate/(R)-2-methylmalate dehydratase large subunit: BJK05_13080; 3-isopropylmalate/(R)-2-methylmalate dehydratase small subunit: BJK05_13085. Then: (2R,3S)-3-Isopropylmalate <=> 2-Isopropylmaleate + H2O (R04001, EC 4.2.1.33). Catalysed by 3-isopropylmalate/(R)-2-methylmalate dehydratase large subunit: BJK05_13080; 3-isopropylmalate/(R)-2-methylmalate dehydratase small subunit: BJK05_13085.
Step 3: (2R,3S)-3-Isopropylmalate => 4-Methyl-2-oxopentanoate. (2R,3S)-3-Isopropylmalate + NAD+ <=> (2S)-2-Isopropyl-3-oxosuccinate + NADH + H+ (R04426, EC 1.1.1.85). Catalysed by 3-isopropylmalate dehydrogenase: BJK05_13075. Then: 4-Methyl-2-oxopentanoate + CO2 <=> (2S)-2-Isopropyl-3-oxosuccinate (R01652). Non-enzymatic.

Phenylalanine biosynthesis, chorismate => phenylpyruvate => phenylalanine (module M00024, complete in this genome):
Step 1: Chorismate <=> Prephenate (R01715, EC 5.4.99.5). Catalysed by chorismate mutase: BJK05_01825; chorismate mutase / prephenate dehydratase: BJK05_10980; chorismate mutase / prephenate dehydrogenase: tyrA (BJK05_10985).
Step 2: Prephenate <=> Phenylpyruvate. Prephenate <=> Phenylpyruvate + H2O + CO2 (R01373, EC 4.2.1.51). Catalysed by chorismate mutase / prephenate dehydratase: BJK05_10980.
Step 3: Phenylpyruvate <=> L-Phenylalanine. L-Phenylalanine + 2-Oxoglutarate <=> Phenylpyruvate + L-Glutamate (R00694, EC 2.6.1.1, 2.6.1.57, 2.6.1.9). Catalysed by aspartate aminotransferase: BJK05_03945; histidinol-phosphate aminotransferase: BJK05_03720, BJK05_05270; aromatic-amino-acid transaminase: BJK05_12450.

Cysteine biosynthesis, serine => cysteine (module M00021, complete in this genome):
Step 1: L-Serine <=> O-Acetyl-L-serine. L-Serine + Acetyl-CoA <=> O-Acetyl-L-serine + CoA (R00586, EC 2.3.1.30). Catalysed by serine O-acetyltransferase: BJK05_17385.
Step 2: O-Acetyl-L-serine + Hydrogen sulfide <=> L-Cysteine. O-Acetyl-L-serine + Hydrogen sulfide <=> L-Cysteine + Acetate (R00897, EC 2.5.1.47). Catalysed by cysteine synthase: BJK05_00505, BJK05_20860.

C10-C20 isoprenoid biosynthesis, bacteria (module M00364, complete in this genome):
Step 1: Dimethylallyl diphosphate + Isopentenyl diphosphate <=> Geranyl diphosphate. Dimethylallyl diphosphate + Isopentenyl diphosphate <=> Diphosphate + Geranyl diphosphate (R01658, EC 2.5.1.1). Catalysed by farnesyl diphosphate synthase: BJK05_00385.
Step 2: Geranyl diphosphate + Isopentenyl diphosphate <=> trans,trans-Farnesyl diphosphate. Geranyl diphosphate + Isopentenyl diphosphate <=> Diphosphate + trans,trans-Farnesyl diphosphate (R02003, EC 2.5.1.10). Catalysed by farnesyl diphosphate synthase: BJK05_00385.
Step 3: trans,trans-Farnesyl diphosphate + Isopentenyl diphosphate <=> Geranylgeranyl diphosphate. Reaction R02061.

Lysine biosynthesis, DAP aminotransferase pathway, aspartate => lysine (module M00527, partly present):
Step 1: L-Aspartate <=> 4-Phospho-L-aspartate. Reaction R00480 (BJK05_13835, BJK05_13385, BJK05_15300), as in step 1 of module M00018.
Step 2: 4-Phospho-L-aspartate <=> L-Aspartate 4-semialdehyde. Reaction R02291 (BJK05_14725), as in step 2 of module M00018.
Step 3: L-Aspartate 4-semialdehyde <=> (2S,4S)-4-Hydroxy-2,3,4,5-tetrahydrodipicolinate. L-Aspartate 4-semialdehyde + Pyruvate <=> (2S,4S)-4-Hydroxy-2,3,4,5-tetrahydrodipicolinate + H2O (R10147, EC 4.3.3.7). Catalysed by 4-hydroxy-tetrahydrodipicolinate synthase: BJK05_00935, BJK05_12710, BJK05_16090, BJK05_21660.
Step 4: (2S,4S)-4-Hydroxy-2,3,4,5-tetrahydrodipicolinate <=> 2,3,4,5-Tetrahydrodipicolinate. 2,3,4,5-Tetrahydrodipicolinate + NAD+ + H2O <=> (2S,4S)-4-Hydroxy-2,3,4,5-tetrahydrodipicolinate + NADH + H+ (R04198, EC 1.17.1.8). Catalysed by 4-hydroxy-tetrahydrodipicolinate reductase: BJK05_13290. Alternatively: 2,3,4,5-Tetrahydrodipicolinate + NADP+ + H2O <=> (2S,4S)-4-Hydroxy-2,3,4,5-tetrahydrodipicolinate + NADPH + H+ (R04199, EC 1.17.1.8). Catalysed by 4-hydroxy-tetrahydrodipicolinate reductase: BJK05_13290.
Step 5: 2,3,4,5-Tetrahydrodipicolinate <=> LL-2,6-Diaminoheptanedioate. Reaction R07613.
Step 6: LL-2,6-Diaminoheptanedioate <=> meso-2,6-Diaminoheptanedioate (R02735, EC 5.1.1.7). Catalysed by diaminopimelate epimerase: BJK05_14885.
Step 7: meso-2,6-Diaminoheptanedioate <=> L-Lysine. meso-2,6-Diaminoheptanedioate <=> L-Lysine + CO2 (R00451, EC 4.1.1.20). Catalysed by diaminopimelate decarboxylase: BJK05_12345, BJK05_14530.

Ornithine-ammonia cycle (module M00978, partly present):
Step 1: Ammonia <=> L-Glutamine. ATP + L-Glutamate + Ammonia <=> ADP + Orthophosphate + L-Glutamine (R00253, EC 6.3.1.2). Catalysed by glutamine synthetase: BJK05_16660.
Step 2: L-Glutamine <=> Carbamoyl phosphate. 2 ATP + L-Glutamine + HCO3- + H2O <=> 2 ADP + Orthophosphate + L-Glutamate + Carbamoyl phosphate (R00575, EC 6.3.5.5). Catalysed by carbamoyl-phosphate synthase large subunit: BJK05_13280; carbamoyl-phosphate synthase small subunit: BJK05_13285.
Step 3: Carbamoyl phosphate <=> L-Citrulline. Carbamoyl phosphate + L-Ornithine <=> Orthophosphate + L-Citrulline (R01398, EC 2.1.3.3). Catalysed by ornithine carbamoyltransferase: BJK05_18690.
Step 4: L-Citrulline <=> N-(L-Arginino)succinate. ATP + L-Citrulline + L-Aspartate <=> AMP + Diphosphate + N-(L-Arginino)succinate (R01954, EC 6.3.4.5). Catalysed by argininosuccinate synthase: BJK05_17050.
Step 5: N-(L-Arginino)succinate <=> L-Arginine. N-(L-Arginino)succinate <=> Fumarate + L-Arginine (R01086, EC 4.3.2.1). Catalysed by argininosuccinate lyase: BJK05_17495.
Step 6: L-Arginine <=> CO2 + Ammonia. Reaction R13308.

Trehalose biosynthesis, D-glucose-1P => trehalose (module M00565, partly present):
Step 1: D-Glucose 1-phosphate <=> ADP-glucose. ATP + D-Glucose 1-phosphate <=> Diphosphate + ADP-glucose (R00948, EC 2.7.7.27). Catalysed by glucose-1-phosphate adenylyltransferase: BJK05_14700.
Step 2: ADP-glucose <=> Amylose. ADP-glucose + Amylose <=> ADP + Amylose (R02421, EC 2.4.1.21). Catalysed by starch synthase: BJK05_14695.
Step 3: Amylose <=> Starch (R02110, EC 2.4.1.18). Catalysed by 1,4-alpha-glucan branching enzyme: BJK05_14710.
Step 4: Starch <=> Maltodextrin. Reaction R11261.
Step 5: Maltodextrin <=> 1-alpha-D-[(1->4)-alpha-D-Glucosyl](n-1)-alpha-D-glucopyranoside. Reaction R01824.
Step 6: 1-alpha-D-[(1->4)-alpha-D-Glucosyl](n-1)-alpha-D-glucopyranoside <=> alpha,alpha-Trehalose. Reaction R11256.

dTDP-L-Rha biosynthesis, Glc-1P => dTDP-L-Rha (module M00793, partly present):
Step 1: D-Glucose 1-phosphate <=> dTDP-glucose. dTTP + D-Glucose 1-phosphate <=> Diphosphate + dTDP-glucose (R02328, EC 2.7.7.24). Catalysed by glucose-1-phosphate thymidylyltransferase: BJK05_01710.
Step 2: dTDP-glucose <=> dTDP-4-oxo-6-deoxy-D-glucose. dTDP-glucose <=> dTDP-4-oxo-6-deoxy-D-glucose + H2O (R06513, EC 4.2.1.46). Catalysed by dTDP-glucose 4,6-dehydratase: BJK05_15020.
Step 3: dTDP-4-oxo-6-deoxy-D-glucose <=> dTDP-4-dehydro-beta-L-rhamnose. Reaction R06514.
Step 4: dTDP-4-dehydro-beta-L-rhamnose <=> dTDP-L-rhamnose. Reaction R02777.

Further reactions:
3-Oxo-OPC8-CoA <=> OPC6-CoA. OPC6-CoA + Acetyl-CoA <=> CoA + 3-Oxo-OPC8-CoA (R07891, EC 2.3.1.16). Catalysed by acetyl-CoA acyltransferase: BJK05_09335, fadA (BJK05_17560).
3-Oxo-OPC6-CoA <=> OPC4-CoA. OPC4-CoA + Acetyl-CoA <=> CoA + 3-Oxo-OPC6-CoA (R07895, EC 2.3.1.16). Catalysed by acetyl-CoA acyltransferase: BJK05_09335, fadA.
3-Oxo-OPC4-CoA <=> (+)-7-Isojasmonic acid CoA. (+)-7-Isojasmonic acid CoA + Acetyl-CoA <=> CoA + 3-Oxo-OPC4-CoA (R07899, EC 2.3.1.16). Catalysed by acetyl-CoA acyltransferase: BJK05_09335, fadA.
Acetyl-CoA <=> Acetoacetyl-CoA. 2 Acetyl-CoA <=> CoA + Acetoacetyl-CoA (R00238, EC 2.3.1.16). Catalysed by acetyl-CoA acyltransferase: BJK05_09335, fadA.
trans-Anhydromevalonate 5-phosphate <=> Isopentenyl phosphate. trans-Anhydromevalonate 5-phosphate <=> Isopentenyl phosphate + CO2 (R12895, EC 4.1.1.126). Catalysed by flavin prenyltransferase: BJK05_09190.
2-Phosphoglycolate <=> Glycolate. 2-Phosphoglycolate + H2O <=> Glycolate + Orthophosphate (R01334, EC 3.1.3.18). Catalysed by phosphoglycolate phosphatase: BJK05_14410.
Glycine <=> L-Serine. 5,10-Methylenetetrahydrofolate + Glycine + H2O <=> Tetrahydrofolate + L-Serine (R00945, EC 2.1.2.1). Catalysed by glycine hydroxymethyltransferase: BJK05_10380.
Hydroxypyruvate <=> D-Glycerate. D-Glycerate + NAD+ <=> Hydroxypyruvate + NADH + H+ (R01388, EC 1.1.1.29, 1.1.1.81). Catalysed by glycerate dehydrogenase: BJK05_03330; glyoxylate/hydroxypyruvate/2-ketogluconate reductase: BJK05_16930.
Hydroxypyruvate <=> D-Glycerate. D-Glycerate + NADP+ <=> Hydroxypyruvate + NADPH + H+ (R01392, EC 1.1.1.79, 1.1.1.81). Catalysed by glyoxylate/hydroxypyruvate/2-ketogluconate reductase: BJK05_16930.
Glycine <=> Ammonia. Glycine + Tetrahydrofolate + NAD+ <=> 5,10-Methylenetetrahydrofolate + Ammonia + CO2 + NADH + H+ (R01221, EC 1.4.1.27). Catalysed by glycine cleavage system P protein (glycine dehydrogenase): BJK05_20165; dihydrolipoyl dehydrogenase: BJK05_12855; glycine cleavage system T protein (aminomethyltransferase): gcvT (BJK05_20155); glycine cleavage system H protein: BJK05_20160.
D-Fructose 6-phosphate <=> D-Mannose 6-phosphate. D-Mannose 6-phosphate <=> D-Fructose 6-phosphate (R00772, EC 5.3.1.8). Catalysed by mannose-6-phosphate isomerase: BJK05_05210.
D-Mannose 6-phosphate <=> D-Mannose 1-phosphate (R01818, EC 5.4.2.8). Catalysed by phosphomannomutase: BJK05_01790.
D-Mannose 1-phosphate <=> GDP-mannose. GTP + D-Mannose 1-phosphate <=> Diphosphate + GDP-mannose (R00885, EC 2.7.7.13). Catalysed by mannose-1-phosphate guanylyltransferase: BJK05_01780.
L-Galactose <=> L-Galactono-1,4-lactone. L-Galactose + NAD+ <=> L-Galactono-1,4-lactone + NADH + H+ (R07675, EC 1.1.1.122). Catalysed by D-threo-aldose 1-dehydrogenase: BJK05_17850.
Anthraniloyl-CoA <=> 2-Methylquinolin-4-ol. Anthraniloyl-CoA + 2 Malonyl-CoA <=> 2-Methylquinolin-4-ol + 3 CO2 + 3 CoA (R12049, EC 2.3.1.-). Catalysed by acyl carrier protein: BJK05_07810.
Indoleglycerol phosphate <=> Indole. Indoleglycerol phosphate <=> Indole + D-Glyceraldehyde 3-phosphate (R02340, EC 4.2.1.20). Catalysed by tryptophan synthase alpha chain: BJK05_05030; tryptophan synthase beta chain: BJK05_05035.
L-Methionine <=> S-Adenosyl-L-methionine. Orthophosphate + Diphosphate + S-Adenosyl-L-methionine <=> ATP + L-Methionine + H2O (R00177, EC 2.5.1.6). Catalysed by S-adenosylmethionine synthetase: BJK05_13515.
Phosphoenolpyruvate <=> 3-Phosphonopyruvate (R00661, EC 5.4.2.9). Catalysed by phosphoenolpyruvate phosphomutase: BJK05_19415.
3-Phosphonopyruvate <=> Phosphonoacetaldehyde. 3-Phosphonopyruvate <=> Phosphonoacetaldehyde + CO2 (R04053, EC 4.1.1.82). Catalysed by phosphonopyruvate decarboxylase: BJK05_19420.
Prephenate <=> L-Arogenate. Oxaloacetate + L-Arogenate <=> L-Aspartate + Prephenate (R01731, EC 2.6.1.57). Catalysed by aromatic-amino-acid transaminase: BJK05_12450.
D-Ornithine + Citrate <=> N5-Citryl-D-ornithine. D-Ornithine + Citrate + ATP <=> N5-Citryl-D-ornithine + AMP + Diphosphate (R12353, EC 6.3.2.58). Catalysed by D-ornithine---citrate ligase: BJK05_14540.
L-Arogenate <=> L-Phenylalanine. L-Arogenate <=> L-Phenylalanine + H2O + CO2 (R00691, EC 4.2.1.51). Catalysed by chorismate mutase / prephenate dehydratase: BJK05_10980.
L-Glutamate + L-Cysteine => gamma-L-Glutamyl-L-cysteine. ATP + L-Glutamate + L-Cysteine <=> ADP + Orthophosphate + gamma-L-Glutamyl-L-cysteine (R00894, EC 6.3.2.2). Catalysed by glutamate---cysteine ligase: BJK05_11050.
trans,trans-Farnesyl diphosphate <=> di-trans,poly-cis-Undecaprenyl diphosphate. trans,trans-Farnesyl diphosphate + 8 Isopentenyl diphosphate <=> di-trans,poly-cis-Undecaprenyl diphosphate + 8 Diphosphate (R06447, EC 2.5.1.31). Catalysed by undecaprenyl diphosphate synthase: BJK05_21825.
trans,trans-Farnesyl diphosphate <=> all-trans-Octaprenyl diphosphate. trans,trans-Farnesyl diphosphate + 5 Isopentenyl diphosphate <=> all-trans-Octaprenyl diphosphate + 5 Diphosphate (R09248, EC 2.5.1.90). Catalysed by octaprenyl-diphosphate synthase: BJK05_19800.
Acyl-carrier protein + Malonyl-CoA <=> Malonyl-[acyl-carrier protein]. Malonyl-CoA + Acyl-carrier protein <=> CoA + Malonyl-[acyl-carrier protein] (R01626, EC 2.3.1.39). Catalysed by [acyl-carrier-protein] S-malonyltransferase: BJK05_07820.
Acetyl-CoA <=> Malonyl-CoA. ATP + Acetyl-CoA + HCO3- <=> ADP + Orthophosphate + Malonyl-CoA (R00742, EC 6.4.1.2). Catalysed by acetyl-CoA carboxylase, biotin carboxylase subunit: BJK05_17920; acetyl-CoA carboxylase carboxyl transferase subunit alpha: BJK05_00005; acetyl-CoA carboxylase carboxyl transferase subunit beta: BJK05_09215; acetyl-CoA carboxylase biotin carboxyl carrier protein: BJK05_17925.
Acetate <=> Acetyl-CoA. ATP + Acetate + CoA <=> AMP + Diphosphate + Acetyl-CoA (R00235, EC 6.2.1.1). Catalysed by acetyl-CoA synthetase: BJK05_20485.
Propanoyl-CoA + Acetyl-CoA <=> 2-Methylacetoacetyl-CoA. Propanoyl-CoA + Acetyl-CoA <=> CoA + 2-Methylacetoacetyl-CoA (R00927, EC 2.3.1.16). Catalysed by acetyl-CoA acyltransferase: BJK05_09335, fadA.
cis-beta-D-Glucosyl-2-hydroxycinnamate <=> cis-2-Hydroxycinnamate. cis-beta-D-Glucosyl-2-hydroxycinnamate + H2O <=> cis-2-Hydroxycinnamate + D-Glucose (R04998, EC 3.2.1.21). Catalysed by beta-glucosidase: BJK05_02900.
Acetaldehyde <=> Acetate. Acetaldehyde + NADP+ + H2O <=> Acetate + NADPH + H+ (R00711, EC 1.2.1.-). Catalysed by aldehyde dehydrogenase: BJK05_17005.
Malonyl-CoA <=> Dodecanoyl-[acyl-carrier protein]. Malonyl-CoA + Acetyl-CoA <=> Dodecanoyl-[acyl-carrier protein] (R11671). Catalysed by 3-oxoacyl-[acyl-carrier protein] reductase: fabG (BJK05_07815), BJK05_12730, BJK05_16345; enoyl-[acyl-carrier protein] reductase I: BJK05_06570; [acyl-carrier-protein] S-malonyltransferase: BJK05_07820.
L-Aspartate <=> Oxaloacetate. L-Aspartate + 2-Oxoglutarate <=> Oxaloacetate + L-Glutamate (R00355, EC 2.6.1.1). Catalysed by aspartate aminotransferase: BJK05_03945.
Oxaloacetate <=> Phosphoenolpyruvate. ATP + Oxaloacetate <=> ADP + Phosphoenolpyruvate + CO2 (R00341, EC 4.1.1.49). Catalysed by phosphoenolpyruvate carboxykinase (ATP): BJK05_14495.
Pyruvate <=> Phosphoenolpyruvate. ATP + Pyruvate + H2O <=> AMP + Phosphoenolpyruvate + Orthophosphate (R00199, EC 2.7.9.2). Catalysed by pyruvate, water dikinase: BJK05_07595.
Pyruvate <=> Phosphoenolpyruvate. ATP + Pyruvate <=> ADP + Phosphoenolpyruvate (R00200, EC 2.7.1.40). Catalysed by pyruvate kinase: BJK05_04200, BJK05_07520.
Pyruvate <=> Acetyl-CoA. Pyruvate + CoA + NAD+ <=> Acetyl-CoA + CO2 + NADH + H+ (R00209, EC 1.2.1.104). Catalysed by pyruvate dehydrogenase E1 component: BJK05_12865; dihydrolipoyl dehydrogenase: BJK05_12855; pyruvate dehydrogenase E2 component (dihydrolipoyllysine-residue acetyltransferase): aceF (BJK05_12860).
Pyruvate <=> Acetyl-CoA. 2 Reduced ferredoxin + Acetyl-CoA + CO2 + 2 H+ <=> 2 Oxidized ferredoxin + Pyruvate + CoA (R01196, EC 1.2.7.1). Catalysed by pyruvate-ferredoxin/flavodoxin oxidoreductase: BJK05_08625, BJK05_20550.
4-Coumarate <=> 4-Hydroxystyrene. 4-Coumarate <=> 4-Hydroxystyrene + CO2 (R02952, EC 4.1.1.102). Catalysed by flavin prenyltransferase: BJK05_09190.
Sinapyl alcohol <=> Syringyl lignin (R03919, EC 1.11.1.21). Catalysed by catalase-peroxidase: BJK05_06875.
L-Tyrosine <=> 3-(4-Hydroxyphenyl)pyruvate. L-Tyrosine + 2-Oxoglutarate <=> 3-(4-Hydroxyphenyl)pyruvate + L-Glutamate (R00734, EC 2.6.1.1, 2.6.1.57, 2.6.1.9). Catalysed by aspartate aminotransferase: BJK05_03945; histidinol-phosphate aminotransferase: BJK05_03720, BJK05_05270; aromatic-amino-acid transaminase: BJK05_12450.
Coniferyl alcohol <=> Guaiacyl lignin (R02596, EC 1.11.1.21). Catalysed by catalase-peroxidase: BJK05_06875.
4-Coumaryl alcohol <=> p-Hydroxyphenyl lignin (R04007, EC 1.11.1.21). Catalysed by catalase-peroxidase: BJK05_06875.
Dimethylallyl diphosphate <=> tRNA containing 6-isopentenyladenosine. Dimethylallyl diphosphate + tRNA adenine <=> Diphosphate + tRNA containing 6-isopentenyladenosine (R01122, EC 2.5.1.75). Catalysed by tRNA dimethylallyltransferase: BJK05_13590.
Dimethylallyl diphosphate <=> 1-Hydroxy-2-methyl-2-butenyl 4-diphosphate. Dimethylallyl diphosphate + 2 Oxidized ferredoxin + H2O <=> 1-Hydroxy-2-methyl-2-butenyl 4-diphosphate + 2 Reduced ferredoxin + 2 H+ (R08210, EC 1.17.7.4). Catalysed by 4-hydroxy-3-methylbut-2-en-1-yl diphosphate reductase: BJK05_13295.
Menaquinone <=> Menaquinol. Menaquinone + H+ + NADH <=> Menaquinol + NAD+ (R02964, EC 1.6.5.2). Catalysed by NAD(P)H dehydrogenase (quinone): BJK05_21155; NAD(P)H dehydrogenase (quinone): BJK05_12125; NAD(P)H dehydrogenase (quinone): BJK05_16225.
Isochorismate <=> (2S,3S)-2,3-Dihydro-2,3-dihydroxybenzoate. Isochorismate + H2O <=> (2S,3S)-2,3-Dihydro-2,3-dihydroxybenzoate + Pyruvate (R03037, EC 3.3.2.1). Catalysed by bifunctional isochorismate lyase / aryl carrier protein: BJK05_19385.
(2S,3S)-2,3-Dihydro-2,3-dihydroxybenzoate <=> 2,3-Dihydroxybenzoate. (2S,3S)-2,3-Dihydro-2,3-dihydroxybenzoate + NAD+ <=> 2,3-Dihydroxybenzoate + NADH + H+ (R01505, EC 1.3.1.28). Catalysed by 2,3-dihydro-2,3-dihydroxybenzoate dehydrogenase: BJK05_19395.
2,3-Dihydroxybenzoate <=> Enterochelin. 6 ATP + 3 2,3-Dihydroxybenzoate + 3 L-Serine <=> Enterochelin + 6 AMP + 6 Diphosphate (R07644, EC 6.3.2.14). Catalysed by bifunctional isochorismate lyase / aryl carrier protein: BJK05_19385; enterobactin synthetase component D / holo-[acyl-carrier protein] synthase: BJK05_19360; 2,3-dihydroxybenzoate---[aryl-carrier protein] ligase: entE (BJK05_19380).
Phylloquinol <=> Phylloquinone. Phylloquinone + NADH + H+ <=> Phylloquinol + NAD+ (R03816, EC 1.6.5.2). Catalysed by NAD(P)H dehydrogenase (quinone): BJK05_21155; NAD(P)H dehydrogenase (quinone): BJK05_12125; NAD(P)H dehydrogenase (quinone): BJK05_16225.
(S)-2-Acetolactate <=> (R)-Acetoin. (S)-2-Acetolactate <=> (R)-Acetoin + CO2 (R02948, EC 4.1.1.5). Catalysed by acetolactate decarboxylase: BJK05_20135.
Diacetyl <=> (S)-Acetoin. Diacetyl + NADH + H+ <=> (S)-Acetoin + NAD+ (R09078, EC 1.1.1.304). Catalysed by meso-butanediol dehydrogenase / (S,S)-butanediol dehydrogenase / diacetyl reductase: BJK05_18195.
L-Valine <=> 3-Methyl-2-oxobutanoic acid. L-Valine + Pyruvate <=> 3-Methyl-2-oxobutanoic acid + L-Alanine (R01215, EC 2.6.1.66). Catalysed by valine--pyruvate aminotransferase: BJK05_15855; alanine-synthesizing transaminase: BJK05_09100.
2-Oxoglutarate <=> Succinyl-CoA. 2-Oxoglutarate + CoA + NAD+ <=> Succinyl-CoA + CO2 + NADH + H+ (R08549, EC 1.2.1.105). Catalysed by 2-oxoglutarate dehydrogenase E1 component: BJK05_01390; dihydrolipoyl dehydrogenase: BJK05_12855; 2-oxoglutarate dehydrogenase E2 component (dihydrolipoamide succinyltransferase): BJK05_01395.
L-Glutamate <=> 2-Oxoglutarate. 2 L-Glutamate + NADP+ <=> L-Glutamine + 2-Oxoglutarate + NADPH + H+ (R00114, EC 1.4.1.13). Catalysed by glutamate synthase (NADPH) large chain: BJK05_18210; glutamate synthase (NADPH) small chain: BJK05_18205.
L-Glutamate <=> L-Glutamyl 5-phosphate. ATP + L-Glutamate <=> ADP + L-Glutamyl 5-phosphate (R00239, EC 2.7.2.11). Catalysed by glutamate 5-kinase: BJK05_11395.
L-Glutamate <=> N-Acetyl-L-glutamate. Acetyl-CoA + L-Glutamate <=> CoA + N-Acetyl-L-glutamate (R00259, EC 2.3.1.1). Catalysed by amino-acid N-acetyltransferase: BJK05_21630.
N-Acetyl-L-glutamate <=> N-Acetyl-L-glutamate 5-phosphate. ATP + N-Acetyl-L-glutamate <=> ADP + N-Acetyl-L-glutamate 5-phosphate (R02649, EC 2.7.2.8). Catalysed by acetylglutamate kinase: BJK05_17490.
L-Glutamate + L-Aspartate 4-semialdehyde <=> 2-Oxoglutarate + L-2,4-Diaminobutanoate (R06977, EC 2.6.1.76). Catalysed by diaminobutyrate-2-oxoglutarate transaminase: BJK05_05310.
Links L-2,4-Diaminobutanoate and 1,3-Diaminopropane. L-2,4-Diaminobutanoate <=> 1,3-Diaminopropane + CO2 (R07650, EC 4.1.1.86). Catalysed by L-2,4-diaminobutyrate decarboxylase: BJK05_05305.
Uroporphyrinogen I <=> Coproporphyrinogen I. Uroporphyrinogen I <=> Coproporphyrinogen I + 4 CO2 (R04972, EC 4.1.1.37). Catalysed by uroporphyrinogen decarboxylase: BJK05_17755.
Heme <=> Heme O. Heme + H2O + trans,trans-Farnesyl diphosphate <=> Heme O + Diphosphate (R07411, EC 2.5.1.141). Catalysed by heme o synthase: BJK05_00420.
3-Phospho-D-glycerate <=> 3-Phospho-D-glyceroyl phosphate. ATP + 3-Phospho-D-glycerate <=> ADP + 3-Phospho-D-glyceroyl phosphate (R01512, EC 2.7.2.3). Catalysed by phosphoglycerate kinase: BJK05_13485.
3-Phospho-D-glycerate <=> 3-Phosphonooxypyruvate. 3-Phospho-D-glycerate + NAD+ <=> 3-Phosphonooxypyruvate + NADH + H+ (R01513, EC 1.1.1.95). Catalysed by D-3-phosphoglycerate dehydrogenase / 2-oxoglutarate reductase: BJK05_08840, BJK05_13450.
L-Serine <=> Pyruvate. L-Serine <=> Pyruvate + Ammonia (R00220, EC 4.3.1.17, 4.3.1.19). Catalysed by L-serine dehydratase: BJK05_04660, BJK05_09815; threonine dehydratase: BJK05_02470, BJK05_15130.
L-Serine <=> O-Phospho-L-serine. O-Phospho-L-serine + H2O <=> L-Serine + Orthophosphate (R00582, EC 3.1.3.3). Catalysed by phosphoserine phosphatase: BJK05_19315.
O-Phospho-L-serine <=> 3-Phosphonooxypyruvate. O-Phospho-L-serine + 2-Oxoglutarate <=> 3-Phosphonooxypyruvate + L-Glutamate (R04173, EC 2.6.1.52). Catalysed by phosphoserine aminotransferase: BJK05_03670.
L-Serine <=> L-Cysteine. L-Serine + Hydrogen sulfide <=> L-Cysteine + H2O (R00891, EC 4.2.1.22). Catalysed by cystathionine beta-synthase: BJK05_14525.
L-Serine <=> L-Cystathionine. L-Serine + L-Homocysteine <=> L-Cystathionine + H2O (R01290, EC 4.2.1.22). Catalysed by cystathionine beta-synthase: BJK05_14525.
L-Cystathionine <=> L-Homocysteine. L-Cystathionine + H2O <=> L-Homocysteine + Ammonia + Pyruvate (R01286, EC 4.4.1.13). Catalysed by cysteine-S-conjugate beta-lyase: BJK05_18500.
L-Homocysteine <=> L-Methionine. 5-Methyltetrahydrofolate + L-Homocysteine <=> Tetrahydrofolate + L-Methionine (R00946, EC 2.1.1.13). Catalysed by 5-methyltetrahydrofolate--homocysteine methyltransferase: BJK05_13860.
2-(2'-Methylthio)ethylmalic acid <=> 3-(2'-Methylthio)ethylmalic acid (R08620, EC 4.2.1.170). Catalysed by 3-isopropylmalate/(R)-2-methylmalate dehydratase large subunit: BJK05_13080.
2-Oxo-5-methylthiopentanoic acid <=> Homomethionine. 2-Oxo-5-methylthiopentanoic acid + L-Amino acid <=> Homomethionine + 2-Oxo acid (R08622, EC 2.6.1.-). Catalysed by branched-chain amino acid aminotransferase: BJK05_08690, BJK05_15140.
L-Homocysteine <=> L-Methionine. 5-Methyltetrahydropteroyltri-L-glutamate + L-Homocysteine <=> Tetrahydropteroyltri-L-glutamate + L-Methionine (R04405, EC 2.1.1.14). Catalysed by 5-methyltetrahydropteroyltriglutamate--homocysteine methyltransferase: BJK05_02525, BJK05_17420.
L-Homocysteine <=> L-Methionine. S-Methyl-L-methionine + L-Homocysteine <=> 2 L-Methionine (R11063, EC 2.1.1.10). Catalysed by homocysteine S-methyltransferase: BJK05_02865.
D-Glycerate <=> 2-Phospho-D-glycerate. D-Glycerate + ATP <=> 2-Phospho-D-glycerate + ADP (R08572, EC 2.7.1.165). Catalysed by glycerate 2-kinase: BJK05_11965.
2-Phospho-D-glycerate <=> Phosphoenolpyruvate. 2-Phospho-D-glycerate <=> Phosphoenolpyruvate + H2O (R00658, EC 4.2.1.11). Catalysed by enolase 1/2/3: BJK05_11935.
2-Phospho-D-glycerate <=> 3-Phospho-D-glycerate (R01518, EC 5.4.2.11). Catalysed by 2,3-bisphosphoglycerate-dependent phosphoglycerate mutase: gpmA (BJK05_01510); 2,3-bisphosphoglycerate-dependent phosphoglycerate mutase: BJK05_13410.
Ammonia <=> L-Glutamine. L-Glutamine + H2O <=> L-Glutamate + Ammonia (R00256, EC 6.3.5.5). Catalysed by carbamoyl-phosphate synthase large subunit: BJK05_13280; carbamoyl-phosphate synthase small subunit: BJK05_13285.
L-Proline <=> (S)-1-Pyrroline-5-carboxylate. L-Proline + NAD+ <=> (S)-1-Pyrroline-5-carboxylate + NADH + H+ (R01248, EC 1.5.1.2). Catalysed by pyrroline-5-carboxylate reductase: BJK05_12245.
L-Proline <=> (S)-1-Pyrroline-5-carboxylate. L-Proline + NADP+ <=> (S)-1-Pyrroline-5-carboxylate + NADPH + H+ (R01251, EC 1.5.1.2). Catalysed by pyrroline-5-carboxylate reductase: BJK05_12245.
L-Proline <=> (S)-1-Pyrroline-5-carboxylate. L-Proline + Quinone <=> (S)-1-Pyrroline-5-carboxylate + Hydroquinone (R01253, EC 1.5.5.2). Catalysed by RHH-type transcriptional regulator, proline utilization regulon repressor / proline dehydrogenase / delta 1-pyrroline-5-carboxylate dehydrogenase: putA (BJK05_15075).
ATP + Glycerol <=> ADP + sn-Glycerol 3-phosphate (R00847, EC 2.7.1.30). Catalysed by glycerol kinase: BJK05_15385.
Links Glycerol and Glycerone. Glycerol + NAD+ <=> Glycerone + NADH + H+ (R01034, EC 1.1.1.6). Catalysed by glycerol dehydrogenase: BJK05_20680.
Phosphatidate <=> CDP-diacylglycerol. CDP-diacylglycerol + H2O <=> CMP + Phosphatidate (R01797, EC 3.6.1.26). Catalysed by CDP-diacylglycerol pyrophosphatase: BJK05_02395.
CDP-diacylglycerol <=> Phosphatidylserine. CDP-diacylglycerol + L-Serine <=> CMP + Phosphatidylserine (R01800, EC 2.7.8.8). Catalysed by CDP-diacylglycerol---serine O-phosphatidyltransferase: pssA (BJK05_11655).
Phosphatidylserine <=> Phosphatidylethanolamine. Phosphatidylserine <=> Phosphatidylethanolamine + CO2 (R02055, EC 4.1.1.65). Catalysed by phosphatidylserine decarboxylase: BJK05_13765.
Phosphatidate <=> CDP-diacylglycerol. CTP + Phosphatidate <=> Diphosphate + CDP-diacylglycerol (R01799, EC 2.7.7.41). Catalysed by phosphatidate cytidylyltransferase: BJK05_21830.
Phosphatidate <=> 1-Acyl-sn-glycerol 3-phosphate. Phosphatidate + CoA <=> 1-Acyl-sn-glycerol 3-phosphate + Acyl-CoA (R02241, EC 2.3.1.51). Catalysed by 1-acyl-sn-glycerol-3-phosphate acyltransferase: BJK05_18460.
1,2-Diacyl-sn-glycerol <=> Phosphatidate. ATP + 1,2-Diacyl-sn-glycerol <=> ADP + Phosphatidate (R02240, EC 2.7.1.107). Catalysed by diacylglycerol kinase (ATP): BJK05_19555.
Phosphatidylcholine <=> (9Z,12Z,15Z)-Octadecatrienoic acid. Phosphatidylcholine + H2O <=> 1-Acyl-sn-glycero-3-phosphocholine + (9Z,12Z,15Z)-Octadecatrienoic acid (R07859, EC 3.1.1.4). Catalysed by phospholipase A1/A2: BJK05_14835.
Phosphatidylcholine <=> (9Z,12Z,15Z)-Octadecatrienoic acid. Phosphatidylcholine + H2O <=> 2-Acyl-sn-glycero-3-phosphocholine + (9Z,12Z,15Z)-Octadecatrienoic acid (R07860, EC 3.1.1.32). Catalysed by phospholipase A1/A2: BJK05_14835.
ADP <=> ATP. ATP + NDP <=> ADP + Nucleoside triphosphate (R00331, EC 2.7.4.6). Catalysed by nucleoside-diphosphate kinase: BJK05_10250.
L-Glutamate 5-semialdehyde <=> L-Glutamyl 5-phosphate. L-Glutamate 5-semialdehyde + Orthophosphate + NADP+ <=> L-Glutamyl 5-phosphate + NADPH + H+ (R03313, EC 1.2.1.41). Catalysed by glutamate-5-semialdehyde dehydrogenase: BJK05_11390.
